One subsystem of KBase model GCF_001787335.1, a genome-scale metabolic model of Kozakia baliensis: 6 reactions and 12 genes.
The model file names no subsystems; reactions are grouped by the subsystem or pathway that their identifiers have in BiGG, VMH, KEGG or MetaCyc, so a group may be only a fragment of its pathway.

1. gamma-L-Glutamyl-L-cysteine:glycine ligase (ADP-forming), EC 6.3.2.3
   ATP + Glycine + gamma-Glutamylcysteine => ADP + Phosphate + GSH + H+  (cytosol)
   Genes: A0U89_RS03585

2. Glutathione:hydrogen-peroxide oxidoreductase, EC 1.11.1.9
   H2O2 + 2 GSH => 2 H2O + Oxidized glutathione  (cytosol)
   Genes: A0U89_RS03665

3. glutathione:NADP+ oxidoreductase, EC 1.6.4.2, 1.8.1.7
   NADP + 2 GSH <=> NADPH + H+ + Oxidized glutathione  (cytosol)
   Genes: A0U89_RS09240

4. glutathione gamma-glutamylaminopeptidase, EC 2.3.2.2, 3.4.19.13
   H2O + GSH <=> L-Glutamate + Cys-Gly  (cytosol)
   Genes: A0U89_RS00600 and A0U89_RS04075 and A0U89_RS02660

5. L-Glutamate:L-cysteine gamma-ligase (ADP-forming), EC 6.3.2.2
   ATP + L-Glutamate + L-Cysteine => ADP + Phosphate + H+ + gamma-Glutamylcysteine  (cytosol)
   Genes: A0U89_RS04350

6. L-cysteinylglycine dipeptidase, EC 3.4.11.1, 3.4.11.2, 3.4.11.23
   H2O + Cys-Gly <=> Glycine + L-Cysteine  (cytosol)
   Genes: (A0U89_RS02655 and A0U89_RS05005) or A0U89_RS00890 or A0U89_RS10750 or A0U89_RS03880 or A0U89_RS10750

Subsystem: Glutathione metabolism